Enterobacter-Hormaechei (paromita98/RECONSTRUCTION-OF-GENOME-SCALE-METABOLIC-MODEL): ethanolamine utilization
Organism: Enterobacter hormaechei
21 reactions and 7 genes.

- ATP + Acetate <-> ADP + Acetylphosphate in the cytosol. ATP:acetate phosphotransferase (EC 2.7.2.15, 2.7.2.1), encoded by NZ_CP035385_1_3296942_3298138 or NZ_CP035385_1_4178329_4177124. KEGG R00315; MetaNetX MNXR95269.
- Phosphate + Acetyl-CoA <-> CoA + Acetylphosphate in the cytosol. acetyl-CoA:phosphate acetyltransferase (EC 2.3.1.8), encoded by NZ_CP035385_1_3298220_3300358. KEGG R00230; MetaNetX MNXR103319.
- NAD + Ethanol <-> H+ + NADH + Acetaldehyde in the cytosol. Ethanol:NAD+ oxidoreductase (EC 1.1.1.1), encoded by NZ_CP035385_1_2650316_2652928 or NZ_CP035385_1_4024958_4026064. KEGG R00754; MetaNetX MNXR95725.
- NAD + CoA + Acetaldehyde <-> H+ + NADH + Acetyl-CoA in the cytosol. acetaldehyde:NAD+ oxidoreductase (CoA-acetylating) (EC 1.2.1.10), encoded by NZ_CP035385_1_2650316_2652928. KEGG R00228; MetaNetX MNXR95210.
- NAD + Glycerol <-> H+ + NADH + D-Glyceraldehyde in the cytosol. Glycerol:NAD+ oxidoreductase (EC 1.1.1.1), encoded by NZ_CP035385_1_2650316_2652928 or NZ_CP035385_1_4016296_4017114 or NZ_CP035385_1_4024958_4026064. KEGG R01036; MetaNetX MNXR95709.
- NAD + CoA + Butanal <-> H+ + NADH + Butyryl-CoA in the cytosol. butanal:NAD+ oxidoreductase (CoA-acylating) (EC 1.2.1.10), encoded by NZ_CP035385_1_2650316_2652928. KEGG R01172; MetaNetX MNXR96320.
- NAD + Retinol <-> H+ + NADH + Retinal in the cytosol. Retinol:NAD+ oxidoreductase (EC 1.1.1.1), encoded by NZ_CP035385_1_2650316_2652928 or NZ_CP035385_1_4024958_4026064. KEGG R02124; MetaNetX MNXR103439.
- H+ + NADH + Propanal <-> NAD + Optal in the cytosol. Propane-1,3-diol:NAD+ 1-oxidoreductase (EC 1.1.1.1), encoded by NZ_CP035385_1_2650316_2652928 or NZ_CP035385_1_4024958_4026064 or NZ_CP035385_1_4749093_4750232. KEGG R02377; MetaNetX MNXR95727.
- NAD + 2-phenylethanol <-> H+ + NADH + alpha-Tolualdehyde in the cytosol. Phenylethylalcohol:NAD+ oxidoreductase (EC 1.1.1.1), encoded by NZ_CP035385_1_2650316_2652928 or NZ_CP035385_1_4024958_4026064. KEGG R02611; MetaNetX MNXR95722.
- NAD + Tyrosol <-> H+ + NADH + 4-Hydroxyphenylacetaldehyde in the cytosol. 4-Hydroxyphenylethanol:NAD+ oxidoreductase (EC 1.1.1.1), encoded by NZ_CP035385_1_2650316_2652928 or NZ_CP035385_1_4024958_4026064. KEGG R04304; MetaNetX MNXR108795.
- NAD + 5beta-Cholestane-3alpha,7alpha,26-triol <-> H+ + NADH + 3alpha,7alpha-Dihydroxy-5beta-cholestan-26-al in the cytosol. rxn03282 (EC 1.1.1.1), encoded by NZ_CP035385_1_2650316_2652928 or NZ_CP035385_1_4024958_4026064. KEGG R04805; MetaNetX MNXR109129.
- NAD + 3,4-Dihydroxyphenylethyleneglycol <-> H+ + NADH + 3,4-Dihydroxymandelaldehyde in the cytosol. 3,4-Dihydroxyphenylethyleneglycol:NAD+ oxidoreductase (EC 1.1.1.1), encoded by NZ_CP035385_1_2650316_2652928 or NZ_CP035385_1_4024958_4026064. KEGG R04880; MetaNetX MNXR94833.
- NAD + Isoamyl alcohol <-> H+ + NADH + 3-Methylbutanal in the cytosol. 3-Methylbutanol:NAD(P) oxidoreductase (EC 1.1.1.1), encoded by NZ_CP035385_1_2650316_2652928 or NZ_CP035385_1_4024958_4026064. MetaNetX MNXR95720.
- NAD + 1-Naphthalenemethanol <-> H+ + NADH + 1-Naphthaldehyde in the cytosol. 1-hydroxymethylnaphthalene:NAD+ oxidoreductase (EC 1.1.1.1), encoded by NZ_CP035385_1_2650316_2652928 or NZ_CP035385_1_4024958_4026064. KEGG R06917; MetaNetX MNXR110642.
- NAD + (2-Naphthyl)methanol <-> H+ + NADH + 2-Naphthaldehyde in the cytosol. (2-naphthyl)methanol:NAD+ oxidoreductase (EC 1.1.1.1), encoded by NZ_CP035385_1_2650316_2652928 or NZ_CP035385_1_4024958_4026064. KEGG R06927; MetaNetX MNXR110652.
- H+ + NADH + Chloral hydrate -> H2O + NAD + Trichloroethanol in the cytosol. Trichloroethanol:NAD+ oxidoreductase (EC 1.1.1.1), encoded by NZ_CP035385_1_2650316_2652928 or NZ_CP035385_1_4024958_4026064. KEGG R07105; MetaNetX MNXR110813.
- H+ + NADH + Aldophosphamide <-> NAD + Alcophosphamide in the cytosol. alcophosphamide:NAD+ oxidoreductase (EC 1.1.1.1), encoded by NZ_CP035385_1_2650316_2652928 or NZ_CP035385_1_4024958_4026064. KEGG R08281; MetaNetX MNXR111836.
- NAD + 2-Phenyl-1,3-propanediol monocarbamate <-> H+ + NADH + 3-Carbamoyl-2-phenylpropionaldehyde in the cytosol. 2-phenyl-1,3-propanediol monocarbamate:NAD+ oxidoreductase (EC 1.1.1.1), encoded by NZ_CP035385_1_2650316_2652928 or NZ_CP035385_1_4024958_4026064. KEGG R08306; MetaNetX MNXR111858.
- NAD + 4-Hydroxy-5-phenyltetrahydro-1,3-oxazin-2-one <-> H+ + NADH + 5-Phenyl-1,3-oxazinane-2,4-dione in the cytosol. 4-hydroxy-5-phenyltetrahydro-1,3-oxazin-2-one:NAD+ oxidoreductase (EC 1.1.1.1), encoded by NZ_CP035385_1_2650316_2652928 or NZ_CP035385_1_4024958_4026064. KEGG R08310; MetaNetX MNXR111862.
- NAD + trans-3-Chloro-2-propene-1-ol <-> H+ + NADH + 3-Chloroallyl aldehyde in the cytosol. trans-3-Chloro-2-propene-1-ol:NAD+ oxidoreductase (EC 1.1.1.1), encoded by NZ_CP035385_1_2650316_2652928 or NZ_CP035385_1_4024958_4026064. KEGG R05233; MetaNetX MNXR109409.
- NAD + cis-3-Chloro-2-propene-1-ol <-> H+ + NADH + cis-3-Chloroallyl aldehyde in the cytosol. cis-3-Chloro-2-propene-1-ol:NAD+ oxidoreductase (EC 1.1.1.1), encoded by NZ_CP035385_1_2650316_2652928 or NZ_CP035385_1_4024958_4026064. KEGG R05234; MetaNetX MNXR109410.